The Consensus Genome-Scale Metabolic Model of Yeast (hongzhonglu/digital_cell_course): Alanine, aspartate and glutamate metabolism
Organism: Saccharomyces cerevisiae S288C
9 reactions and 10 genes.

1. aspartate transaminase (r_0218), EC 2.6.1.1
   2-oxoglutarate + L-aspartate <=> L-glutamate + oxaloacetate  (peroxisome)
   Genes: AAT2 [YLR027C]
   Evidence: PMID 9288922

2. L-alanine transaminase (r_0674), EC 2.6.1.2
   2-oxoglutarate + L-alanine <=> L-glutamate + pyruvate  (mitochondrion)
   Genes: ALT1 [YLR089C]

3. Monoamide of a dicarboxylic acid amidohydrolase (r_4336), EC 3.5.1.3
   H2O + 2-Oxoglutaramate <=> 2-oxoglutarate + ammonium  (cytoplasm)
   Genes: NIT3 [YLR351C]
   Note: added after new annotation (PR #142)

4. 4-aminobutyrate transaminase (r_0068), EC 2.6.1.19
   2-oxoglutarate + gamma-aminobutyrate => L-glutamate + succinic semialdehyde  (cytoplasm)
   Genes: UGA1 [YGR019W]
   Evidence: PMID 10590462

5. aspartate transaminase (r_0216), EC 2.6.1.1
   2-oxoglutarate + L-aspartate <=> L-glutamate + oxaloacetate  (cytoplasm)
   Genes: AAT2 [YLR027C]
   Evidence: PMID 1859361

6. glutamine synthetase (r_0476), EC 6.3.1.2
   ammonium + ATP + L-glutamate => ADP + H+ + L-glutamine + phosphate  (cytoplasm)
   Genes: GLN1 [YPR035W]
   Evidence: PMID 9611819

7. asparagine synthase (glutamine-hydrolysing) (r_0211), EC 6.3.5.4
   ATP + H2O + L-aspartate + L-glutamine => AMP + diphosphate + H+ + L-asparagine + L-glutamate  (cytoplasm)
   Genes: ASN2 [YGR124W] or ASN1 [YPR145W]
   Evidence: PMID 9881155

8. succinate-semialdehyde dehydrogenase (NADP) (r_1023), EC 1.2.1.16
   H2O + NADP(+) + succinic semialdehyde => 2 H+ + NADPH + succinate  (cytoplasm)
   Genes: UGA2 [YBR006W]
   Evidence: PMID 11031268

9. glutamate dehydrogenase (NADP) (r_0471), EC 1.4.1.4
   2-oxoglutarate + ammonium + H+ + NADPH => H2O + L-glutamate + NADP(+)  (cytoplasm)
   Genes: GDH3 [YAL062W] or GDH1 [YOR375C]